Pathway: Metabolic pathways - Oligella ureolytica (part 5 of 7)
KEGG pathway oue01100
Organism: Oligella ureolytica (Prokaryotes > Bacteria > Betaproteobacteria > Oligella)
The steps and any description are KEGG's general ones. This genome's genes are matched to them by orthology.

Further reactions
  1-Acyl-sn-glycerol 3-phosphate <=> Phosphatidate. Phosphatidate + CoA <=> 1-Acyl-sn-glycerol 3-phosphate + Acyl-CoA (R02241, EC 2.3.1.51). Catalysed by 1-acyl-sn-glycerol-3-phosphate acyltransferase: I6G29_03585, I6G29_05205.
  (S)-1-Pyrroline-5-carboxylate <=> L-Proline. L-Proline + NAD+ <=> (S)-1-Pyrroline-5-carboxylate + NADH + H+ (R01248, EC 1.5.1.2). Catalysed by pyrroline-5-carboxylate reductase: I6G29_00800.
  Prephenate <=> L-Arogenate. Oxaloacetate + L-Arogenate <=> L-Aspartate + Prephenate (R01731, EC 2.6.1.57). Catalysed by aromatic-amino-acid transaminase: I6G29_12405.
  L-Arogenate <=> L-Phenylalanine. L-Arogenate <=> L-Phenylalanine + H2O + CO2 (R00691, EC 4.2.1.51). Catalysed by chorismate mutase / prephenate dehydratase: pheA.
  Nitrate <=> Nitrite. Nitrate + Hydroquinone <=> Nitrite + Quinone + H2O (R09497, EC 1.7.5.1). Catalysed by nitrate reductase / nitrite oxidoreductase, alpha subunit: I6G29_06270; nitrate reductase / nitrite oxidoreductase, beta subunit: narH; nitrate reductase gamma subunit: narI.
  D-Glucose 1-phosphate <=> D-Glucose 6-phosphate (R08639, EC 5.4.2.2). Catalysed by phosphomannomutase / phosphoglucomutase: I6G29_04545.
  D-Arginine <=> 5-Guanidino-2-oxopentanoate. D-Arginine + Acceptor + H2O <=> 5-Guanidino-2-oxopentanoate + Ammonia + Reduced acceptor (R11018, EC 1.4.99.6). Catalysed by D-arginine dehydrogenase: I6G29_12765.
  Thiosulfate <=> Tetrathionate. 2 Thiosulfate + 2 Ferricytochrome c <=> Tetrathionate + 2 Ferrocytochrome c (R00029, EC 1.8.2.2). Catalysed by thiosulfate dehydrogenase: I6G29_08630.
  Hexadecanoic acid <=> Palmitoyl-CoA. ATP + Hexadecanoic acid + CoA <=> AMP + Palmitoyl-CoA + Diphosphate (R01280, EC 6.2.1.3). Catalysed by long-chain-fatty-acid---CoA ligase: I6G29_08785.
  Ubiquinone + NADH + H+ => Ubiquinol + NAD+. Ubiquinone + NADH + H+ + 4 H+ <=> Ubiquinol + NAD+ + 4 H+ (R11945, EC 7.1.1.2). Catalysed by NADH-quinone oxidoreductase subunit A: ndhC (I6G29_11075); NADH-quinone oxidoreductase subunit B: I6G29_11080; NADH-quinone oxidoreductase subunit C: I6G29_11085; NADH-quinone oxidoreductase subunit D: I6G29_11090; NADH-quinone oxidoreductase subunit E: nuoE (I6G29_11095); NADH-quinone oxidoreductase subunit F: nuoF (I6G29_11100); NADH-quinone oxidoreductase subunit G: I6G29_11105; NADH-quinone oxidoreductase subunit H: nuoH (I6G29_11110); NADH-quinone oxidoreductase subunit I: nuoI (I6G29_11115); NADH-quinone oxidoreductase subunit J: I6G29_11120; NADH-quinone oxidoreductase subunit K: nuoK (I6G29_11125); NADH-quinone oxidoreductase subunit L: nuoL (I6G29_11130); NADH-quinone oxidoreductase subunit M: I6G29_11135; NADH-quinone oxidoreductase subunit N: nuoN (I6G29_11140).
  D-Ribose 5-phosphate <=> 5-Phospho-alpha-D-ribose 1-diphosphate. ATP + D-Ribose 5-phosphate <=> AMP + 5-Phospho-alpha-D-ribose 1-diphosphate (R01049, EC 2.7.6.1). Catalysed by ribose-phosphate pyrophosphokinase: I6G29_04510.
  Thiosulfate <=> Sulfate. Thiosulfate + 5 H2O + 8 Ferricytochrome c <=> 2 Sulfate + 8 Ferrocytochrome c + 10 H+ (R10151). Catalysed by sulfur-oxidizing protein SoxY: I6G29_03205; sulfur-oxidizing protein SoxZ: soxZ (I6G29_03210).
  Hydrogen sulfide <=> Sulfur. Hydrogen sulfide + 2 Ferricytochrome c <=> Sulfur + 2 Ferrocytochrome c + 2 H+ (R09499, EC 1.8.2.3). Catalysed by sulfide dehydrogenase [flavocytochrome c] flavoprotein chain: I6G29_03220; cytochrome subunit of sulfide dehydrogenase: I6G29_03215.
  2-Oxoadipate <=> Glutaryl-CoA. 2-Oxoadipate + CoA + NAD+ <=> Glutaryl-CoA + CO2 + NADH + H+ (R01933, EC 1.2.1.-). Catalysed by dihydrolipoyl dehydrogenase: lpdA, I6G29_09175; 2-oxoglutarate dehydrogenase E2 component (dihydrolipoamide succinyltransferase): odhB.
  Cadaverine <=> N-Hydroxycadaverine. Cadaverine + FADH2 + Oxygen <=> N-Hydroxycadaverine + FAD + H2O (R13598, EC 1.14.13.-). Catalysed by putrescine/cadaverine/1,3-diaminopropane N-hydroxylase: I6G29_12045.
  Malonyl-[acyl-carrier protein] + Hexadecanoyl-[acp] <=> 3-Oxostearoyl-[acp]. Hexadecanoyl-[acp] + Malonyl-[acyl-carrier protein] <=> 3-Oxostearoyl-[acp] + Acyl-carrier protein + CO2 (R07762, EC 2.3.1.179). Catalysed by 3-oxoacyl-[acyl-carrier-protein] synthase II: fabF.
  3-Oxostearoyl-[acp] <=> (3R)-3-Hydroxyoctadecanoyl-[acyl-carrier protein]. 3-Oxostearoyl-[acp] + NADPH + H+ <=> (3R)-3-Hydroxyoctadecanoyl-[acyl-carrier protein] + NADP+ (R07763, EC 1.1.1.100). Catalysed by 3-oxoacyl-[acyl-carrier protein] reductase: I6G29_08100, fabG.
  (3R)-3-Hydroxyoctadecanoyl-[acyl-carrier protein] <=> (2E)-Octadecenoyl-[acp]. (3R)-3-Hydroxyoctadecanoyl-[acyl-carrier protein] <=> (2E)-Octadecenoyl-[acp] + H2O (R07764, EC 2.3.1.-, 4.2.1.-). Catalysed by 3-hydroxyacyl-[acyl-carrier-protein] dehydratase: fabZ.
  (2E)-Octadecenoyl-[acp] <=> Octadecanoyl-[acyl-carrier protein]. (2E)-Octadecenoyl-[acp] + NADH + H+ <=> Octadecanoyl-[acyl-carrier protein] + NAD+ (R07765, EC 1.3.1.9). Catalysed by enoyl-[acyl-carrier protein] reductase I: fabI, I6G29_10475.
  Retinol <=> Retinal. Retinol + NAD+ <=> Retinal + NADH + H+ (R02124, EC 1.1.1.1). Catalysed by S-(hydroxymethyl)glutathione dehydrogenase / alcohol dehydrogenase: I6G29_11310.
  CoA <=> Acyl-carrier protein. CoA + Apo-[acyl-carrier protein] <=> Adenosine 3',5'-bisphosphate + Acyl-carrier protein (R01625, EC 2.7.8.7, 2.7.8.-). Catalysed by holo-[acyl-carrier protein] synthase: I6G29_11885; 4'-phosphopantetheinyl transferase: I6G29_12000.
  Acetoacetyl-CoA <=> Acetoacetate. Succinyl-CoA + Acetoacetate <=> Succinate + Acetoacetyl-CoA (R00410, EC 2.8.3.5). Catalysed by 3-oxoacid CoA-transferase subunit A: I6G29_10985; 3-oxoacid CoA-transferase subunit B: I6G29_10990.
  (S)-3-Hydroxybutanoyl-CoA <=> (R)-3-Hydroxybutanoyl-CoA (R03276, EC 5.1.2.3). Catalysed by 3-hydroxyacyl-CoA dehydrogenase / enoyl-CoA hydratase / 3-hydroxybutyryl-CoA epimerase / enoyl-CoA isomerase: fadB.
  (R)-3-Hydroxybutanoyl-CoA <=> Poly-beta-hydroxybutyrate. n (R)-3-Hydroxybutanoyl-CoA <=> Poly-beta-hydroxybutyrate + n CoA (R04254, EC 2.3.1.304). Catalysed by poly[(R)-3-hydroxyalkanoate] polymerase subunit PhaC: phaC (I6G29_03750).
  Poly-beta-hydroxybutyrate <=> (R)-3-((R)-3-Hydroxybutanoyloxy)butanoate. Poly-beta-hydroxybutyrate + H2O <=> Poly[(R)-3-hydroxybutanoate]x + (R)-3-((R)-3-Hydroxybutanoyloxy)butanoate (R05118, EC 3.1.1.75). Catalysed by poly(3-hydroxybutyrate) depolymerase: I6G29_11655.
  3-Oxopropanoate <=> beta-Alanine. beta-Alanine + 2-Oxoglutarate <=> 3-Oxopropanoate + L-Glutamate (R00908, EC 2.6.1.19, 2.6.1.55). Catalysed by 4-aminobutyrate aminotransferase / (S)-3-amino-2-methylpropionate transaminase / 5-aminovalerate transaminase: gabT; taurine---2-oxoglutarate transaminase: I6G29_08645.
  2,5-Dichloro-4-oxohex-2-enedioate <=> 2,5-Dichloro-carboxymethylenebut-2-en-4-olide. 2,5-Dichloro-carboxymethylenebut-2-en-4-olide + H2O <=> 2,5-Dichloro-4-oxohex-2-enedioate (R06835, EC 3.1.1.45). Catalysed by carboxymethylenebutenolidase: I6G29_11470.
  Fumarate <=> L-Aspartate. L-Aspartate <=> Fumarate + Ammonia (R00490, EC 4.3.1.1). Catalysed by aspartate ammonia-lyase: I6G29_08235.
  L-Glutamate <=> L-Glutamine. L-Glutamine + H2O <=> L-Glutamate + Ammonia (R00256, EC 6.3.5.5). Catalysed by carbamoyl-phosphate synthase large subunit: carB; carbamoyl-phosphate synthase small subunit: carA.
  L-Glutamate <=> (S)-1-Pyrroline-5-carboxylate. (S)-1-Pyrroline-5-carboxylate + NAD+ + 2 H2O <=> L-Glutamate + NADH + H+ (R00707, EC 1.2.1.88). Catalysed by RHH-type transcriptional regulator, proline utilization regulon repressor / proline dehydrogenase / delta 1-pyrroline-5-carboxylate dehydrogenase: putA.
  2-Oxoglutarate <=> L-Glutamate. L-Glutamate + NAD+ + H2O <=> 2-Oxoglutarate + Ammonia + NADH + H+ (R00243, EC 1.4.1.3). Catalysed by glutamate dehydrogenase (NAD(P)+): I6G29_02590.
  L-erythro-4-Hydroxyglutamate <=> L-1-Pyrroline-3-hydroxy-5-carboxylate. L-1-Pyrroline-3-hydroxy-5-carboxylate + NAD+ + 2 H2O <=> L-erythro-4-Hydroxyglutamate + NADH + H+ (R04444, EC 1.2.1.88). Catalysed by RHH-type transcriptional regulator, proline utilization regulon repressor / proline dehydrogenase / delta 1-pyrroline-5-carboxylate dehydrogenase: putA.
  L-erythro-4-Hydroxyglutamate <=> L-1-Pyrroline-3-hydroxy-5-carboxylate. L-1-Pyrroline-3-hydroxy-5-carboxylate + NADP+ + 2 H2O <=> L-erythro-4-Hydroxyglutamate + NADPH + H+ (R04445, EC 1.2.1.88). Catalysed by RHH-type transcriptional regulator, proline utilization regulon repressor / proline dehydrogenase / delta 1-pyrroline-5-carboxylate dehydrogenase: putA.
  L-erythro-4-Hydroxyglutamate <=> L-4-Hydroxyglutamate semialdehyde. L-erythro-4-Hydroxyglutamate + NADH + H+ <=> L-4-Hydroxyglutamate semialdehyde + NAD+ + H2O (R05051, EC 1.2.1.88). Catalysed by RHH-type transcriptional regulator, proline utilization regulon repressor / proline dehydrogenase / delta 1-pyrroline-5-carboxylate dehydrogenase: putA.
  (4R)-4-Hydroxy-2-oxoglutarate <=> L-erythro-4-Hydroxyglutamate. D-Aspartate + (4R)-4-Hydroxy-2-oxoglutarate <=> Oxaloacetate + L-erythro-4-Hydroxyglutamate (R05053, EC 2.6.1.21). Catalysed by D-alanine transaminase: I6G29_05805.
  Pyruvate <=> (S)-Lactate. (S)-Lactate + 2 Ferricytochrome c <=> Pyruvate + 2 Ferrocytochrome c + 2 H+ (R00196, EC 1.1.2.3). Catalysed by L-lactate dehydrogenase (cytochrome): I6G29_00935.
  Acetate <=> Acetyl adenylate. ATP + Acetate <=> Diphosphate + Acetyl adenylate (R00316, EC 6.2.1.1). Catalysed by acetyl-CoA synthetase: I6G29_04595, I6G29_12645.
  Acetyl adenylate <=> Acetyl-CoA. Acetyl adenylate + CoA <=> AMP + Acetyl-CoA (R00236, EC 6.2.1.1). Catalysed by acetyl-CoA synthetase: I6G29_04595, I6G29_12645.
  Acetaldehyde <=> Acetate. Acetaldehyde + NADP+ + H2O <=> Acetate + NADPH + H+ (R00711, EC 1.2.1.-). Catalysed by aldehyde dehydrogenase: I6G29_11735.
  Methylphosphonate <=> alpha-D-Ribose 1-methylphosphonate 5-triphosphate. ATP + Methylphosphonate <=> alpha-D-Ribose 1-methylphosphonate 5-triphosphate + Adenine (R10185, EC 2.7.8.37). Catalysed by alpha-D-ribose 1-methylphosphonate 5-triphosphate synthase subunit PhnI: I6G29_11205; alpha-D-ribose 1-methylphosphonate 5-triphosphate synthase subunit PhnH: I6G29_11200; alpha-D-ribose 1-methylphosphonate 5-triphosphate synthase subunit PhnG: phnG (I6G29_11195).
  alpha-D-Ribose 1-methylphosphonate 5-phosphate <=> alpha-D-Ribose 1,2-cyclic phosphate 5-phosphate. alpha-D-Ribose 1-methylphosphonate 5-phosphate + S-Adenosyl-L-methionine + Reduced acceptor <=> alpha-D-Ribose 1,2-cyclic phosphate 5-phosphate + Methane + L-Methionine + 5'-Deoxyadenosine + Acceptor (R10204, EC 4.7.1.1). Catalysed by alpha-D-ribose 1-methylphosphonate 5-phosphate C-P lyase: I6G29_11210.
  alpha-D-Ribose 1,2-cyclic phosphate 5-phosphate <=> D-Ribose 1,5-bisphosphate. alpha-D-Ribose 1,2-cyclic phosphate 5-phosphate + H2O <=> D-Ribose 1,5-bisphosphate (R10205, EC 3.1.4.55). Catalysed by phosphoribosyl 1,2-cyclic phosphate phosphodiesterase: phnP (I6G29_03445).
  Pyruvate <=> Acetyl-CoA. Pyruvate + CoA + NAD+ <=> Acetyl-CoA + CO2 + NADH + H+ (R00209, EC 1.2.1.104). Catalysed by pyruvate dehydrogenase E1 component: aceE (I6G29_00740); dihydrolipoyl dehydrogenase: lpdA, I6G29_09175; pyruvate dehydrogenase E2 component (dihydrolipoyllysine-residue acetyltransferase): aceF (I6G29_00735).
  Pyruvate <=> L-Cysteine. L-Cysteine + H2O <=> Hydrogen sulfide + Pyruvate + Ammonia (R00782, EC 4.4.1.13). Catalysed by cysteine-S-conjugate beta-lyase: I6G29_07580.
  L-Cystine <=> Thiocysteine. L-Cystine + H2O <=> Pyruvate + Ammonia + Thiocysteine (R02408, EC 4.4.1.13). Catalysed by cysteine-S-conjugate beta-lyase: I6G29_07580.
  Pyruvate <=> D-Alanine. D-Alanine + 2-Oxoglutarate <=> Pyruvate + D-Glutamate (R01148, EC 2.6.1.21). Catalysed by D-alanine transaminase: I6G29_05805.
  D-Alanine <=> D-Alanyl-D-alanine. ATP + 2 D-Alanine <=> ADP + Orthophosphate + D-Alanyl-D-alanine (R01150, EC 6.3.2.4). Catalysed by D-alanine-D-alanine ligase: I6G29_10165.
  Pyruvate <=> D-Alanine. D-Amino acid + Pyruvate <=> 2-Oxo acid + D-Alanine (R01344, EC 2.6.1.21). Catalysed by D-alanine transaminase: I6G29_05805.
  Pyruvate <=> Mercaptopyruvate. Mercaptopyruvate + Thioredoxin <=> Hydrogen sulfide + Pyruvate + Thioredoxin disulfide (R03105, EC 2.8.1.2). Catalysed by thiosulfate/3-mercaptopyruvate sulfurtransferase: I6G29_12710.
  L-Cysteine + [Enzyme]-cysteine <=> [Enzyme]-S-sulfanylcysteine. [Enzyme]-cysteine + L-Cysteine <=> [Enzyme]-S-sulfanylcysteine + L-Alanine (R07460, EC 2.8.1.7). Catalysed by cysteine desulfurase: I6G29_11400.
  Taurine <=> Sulfoacetaldehyde. Taurine + 2-Oxoglutarate <=> Sulfoacetaldehyde + L-Glutamate (R01684, EC 2.6.1.55). Catalysed by taurine---2-oxoglutarate transaminase: I6G29_08645.
  2-Oxoglutarate <=> Succinyl-CoA. 2-Oxoglutarate + CoA + NAD+ <=> Succinyl-CoA + CO2 + NADH + H+ (R08549, EC 1.2.1.105). Catalysed by 2-oxoglutarate dehydrogenase E1 component: I6G29_03825; dihydrolipoyl dehydrogenase: lpdA, I6G29_09175; 2-oxoglutarate dehydrogenase E2 component (dihydrolipoamide succinyltransferase): odhB.
  (3S)-Citramalyl-CoA <=> Itaconyl-CoA. (3S)-Citramalyl-CoA <=> Itaconyl-CoA + H2O (R02491, EC 4.2.1.56). Catalysed by itaconyl-CoA hydratase / mesaconyl-C4 CoA hydratase: I6G29_06915.
  (3S)-Citramalyl-CoA <=> (S)-2-Methylmalate. Succinyl-CoA + (S)-2-Methylmalate <=> Succinate + (3S)-Citramalyl-CoA (R03154, EC 2.8.3.22). Catalysed by itaconate CoA-transferase: I6G29_06910.
  2-Methylpropanoyl-CoA <=> 2-Methylprop-2-enoyl-CoA. 2-Methylpropanoyl-CoA + Acceptor <=> 2-Methylprop-2-enoyl-CoA + Reduced acceptor (R02661, EC 1.3.8.7). Catalysed by acyl-CoA dehydrogenase: I6G29_06925.
  2-Methylprop-2-enoyl-CoA <=> (S)-3-Hydroxyisobutyryl-CoA. 2-Methylprop-2-enoyl-CoA + H2O <=> (S)-3-Hydroxyisobutyryl-CoA (R04224, EC 4.2.1.17). Catalysed by 3-hydroxyacyl-CoA dehydrogenase / enoyl-CoA hydratase / 3-hydroxybutyryl-CoA epimerase / enoyl-CoA isomerase: fadB.
  (S)-3-Hydroxyisobutyrate <=> (S)-Methylmalonate semialdehyde. (S)-3-Hydroxyisobutyrate + NAD+ <=> (S)-Methylmalonate semialdehyde + NADH + H+ (R05066, EC 1.1.1.31). Catalysed by 3-hydroxyisobutyrate dehydrogenase: mmsB (I6G29_02690).
  (S)-Methylmalonate semialdehyde <=> Propanoyl-CoA. (S)-Methylmalonate semialdehyde + CoA + NAD+ <=> Propanoyl-CoA + CO2 + NADH + H+ (R00935, EC 1.2.1.27). Catalysed by malonate-semialdehyde dehydrogenase (acetylating) / methylmalonate-semialdehyde dehydrogenase: I6G29_03730.
  (S)-Methylmalonate semialdehyde <=> L-3-Aminoisobutanoate. L-3-Aminoisobutanoate + 2-Oxoglutarate <=> (S)-Methylmalonate semialdehyde + L-Glutamate (R04188, EC 2.6.1.22). Catalysed by 4-aminobutyrate aminotransferase / (S)-3-amino-2-methylpropionate transaminase / 5-aminovalerate transaminase: gabT.
  D-Phenylalanine <=> Phenylpyruvate. D-Phenylalanine + H2O + Quinone <=> Phenylpyruvate + Ammonia + Hydroquinone (R01374, EC 1.4.5.1). Catalysed by D-amino-acid dehydrogenase: I6G29_05520, I6G29_11505.
  D-Phenylalanine <=> Phenylpyruvate. D-Phenylalanine + 2-Oxoglutarate <=> Phenylpyruvate + D-Glutamate (R01582, EC 2.6.1.21). Catalysed by D-alanine transaminase: I6G29_05805.
  3-Fumarylpyruvate <=> Fumarate + Pyruvate. 3-Fumarylpyruvate + H2O <=> Fumarate + Pyruvate (R01085, EC 3.7.1.20). Catalysed by fumarylpyruvate hydrolase: I6G29_08090.
  (S)-4-Hydroxymandelate <=> 4-Hydroxyphenylglyoxylate. (S)-4-Hydroxymandelate + Oxygen <=> 4-Hydroxyphenylglyoxylate + Hydrogen peroxide (R06633, EC 1.1.3.46). Catalysed by 4-hydroxymandelate oxidase: I6G29_10405.
  4-Hydroxy-3-methoxy-benzaldehyde <=> Vanillate. 4-Hydroxy-3-methoxy-benzaldehyde + NAD+ + H2O <=> Vanillate + NADH + H+ (R05699, EC 1.2.1.67). Catalysed by vanillin dehydrogenase: I6G29_08420.
  Itaconate <=> Itaconyl-CoA. ATP + Itaconate + CoA <=> ADP + Orthophosphate + Itaconyl-CoA (R02404, EC 6.2.1.5). Catalysed by succinyl-CoA synthetase alpha subunit: sucD; succinyl-CoA synthetase beta subunit: sucC.
  Itaconate <=> Itaconyl-CoA. Succinyl-CoA + Itaconate <=> Succinate + Itaconyl-CoA (R02407, EC 2.8.3.-). Catalysed by itaconate CoA-transferase: I6G29_06910.
  GTP <=> Guanosine 3'-diphosphate 5'-triphosphate. ATP + GTP <=> AMP + Guanosine 3'-diphosphate 5'-triphosphate (R00429, EC 2.7.6.5). Catalysed by GTP pyrophosphokinase: I6G29_11680; GTP diphosphokinase / guanosine-3',5'-bis(diphosphate) 3'-diphosphatase: I6G29_13480.
  Guanosine 3'-diphosphate 5'-triphosphate <=> Guanosine 3',5'-bis(diphosphate). Guanosine 3'-diphosphate 5'-triphosphate + H2O <=> Guanosine 3',5'-bis(diphosphate) + Orthophosphate (R03409, EC 3.6.1.11, 3.6.1.40). Catalysed by exopolyphosphatase / guanosine-5'-triphosphate,3'-diphosphate pyrophosphatase: I6G29_03380.
  Guanosine 3',5'-bis(diphosphate) <=> GDP. Guanosine 3',5'-bis(diphosphate) + H2O <=> GDP + Diphosphate (R00336, EC 3.1.7.2). Catalysed by GTP diphosphokinase / guanosine-3',5'-bis(diphosphate) 3'-diphosphatase: I6G29_13480.
  Xanthosine 5'-phosphate <=> Xanthosine. Xanthosine 5'-phosphate + H2O <=> Xanthosine + Orthophosphate (R02719, EC 3.1.3.5). Catalysed by 5'/3'-nucleotidase: surE.
  dGTP <=> dGMP. dGTP + H2O <=> dGMP + Diphosphate (R01855, EC 3.6.1.-). Catalysed by XTP/dITP diphosphohydrolase: rdgB (I6G29_00270).
  dGTP <=> Deoxyguanosine. dGTP + H2O <=> Deoxyguanosine + Triphosphate (R01856, EC 3.1.5.1). Catalysed by dGTPase: dgt (I6G29_06105), I6G29_06110, I6G29_08585.
  Deoxyguanosine <=> dGMP. dGMP + H2O <=> Deoxyguanosine + Orthophosphate (R01968, EC 3.1.3.5). Catalysed by 5'/3'-nucleotidase: surE.
  GTP <=> dGTP. GTP + Formate <=> dGTP + CO2 + H2O (R11633, EC 1.1.98.6). Catalysed by ribonucleoside-triphosphate reductase (formate): nrdD (I6G29_09855).
  Dihydrofolate <=> Folate. Dihydrofolate + NAD+ <=> Folate + NADH + H+ (R02235, EC 1.5.1.3). Catalysed by dihydrofolate reductase: I6G29_04590.
  Folate <=> Tetrahydrofolate. Tetrahydrofolate + 2 NAD+ <=> Folate + 2 NADH + 2 H+ (R00937, EC 1.5.1.3). Catalysed by dihydrofolate reductase: I6G29_04590.
  Tetrahydrofolate <=> 10-Formyltetrahydrofolate. 10-Formyltetrahydrofolate + H2O <=> Formate + Tetrahydrofolate (R00944, EC 3.5.1.10). Catalysed by formyltetrahydrofolate deformylase: purU (I6G29_03720).
  Folinic acid <=> 5,10-Methenyltetrahydrofolate. ATP + Folinic acid + H+ <=> ADP + Orthophosphate + 5,10-Methenyltetrahydrofolate (R02301, EC 6.3.3.2). Catalysed by 5-formyltetrahydrofolate cyclo-ligase: I6G29_09510.
  Tetrahydrofolate <=> 10-Formyltetrahydrofolate. L-Methionyl-tRNA + 10-Formyltetrahydrofolate <=> Tetrahydrofolate + N-Formylmethionyl-tRNA (R03940, EC 2.1.2.9). Catalysed by methionyl-tRNA formyltransferase: I6G29_09335.
  Tetrahydrofolate <=> 5,10-Methenyltetrahydrofolate. 5'-Phosphoribosylglycinamide + 5,10-Methenyltetrahydrofolate + H2O <=> 5'-Phosphoribosyl-N-formylglycinamide + Tetrahydrofolate (R04326, EC 2.1.2.2). Catalysed by phosphoribosylglycinamide formyltransferase 1: I6G29_02270.
  Folate <=> Tetrahydrofolate. Tetrahydrofolate + 2 NADP+ <=> Folate + 2 NADPH + 2 H+ (R00940, EC 1.5.1.3). Catalysed by dihydrofolate reductase: I6G29_04590.
  Dihydrofolate <=> Folate. Dihydrofolate + NADP+ <=> Folate + NADPH + H+ (R02236, EC 1.5.1.3). Catalysed by dihydrofolate reductase: I6G29_04590.
  L-Methionine <=> Methanethiol. O-Acetyl-L-homoserine + Methanethiol <=> L-Methionine + Acetate (R00651, EC 2.5.1.49). Catalysed by O-acetylhomoserine (thiol)-lyase: I6G29_08200, I6G29_11540.
  Thiosulfate <=> Sulfite. Thiosulfate + Cyanide ion <=> Sulfite + Thiocyanate (R01931, EC 2.8.1.1). Catalysed by thiosulfate/3-mercaptopyruvate sulfurtransferase: I6G29_12710.
  P1,P4-Bis(5'-adenosyl)tetraphosphate <=> ADP. P1,P4-Bis(5'-adenosyl)tetraphosphate + H2O <=> 2 ADP (R00125, EC 3.6.1.41). Catalysed by bis(5'-nucleosyl)-tetraphosphatase (symmetrical): I6G29_05200.
  AMP <=> Adenine. AMP + H2O <=> Adenine + D-Ribose 5-phosphate (R00182, EC 3.2.2.4). Catalysed by AMP nucleosidase: I6G29_11785.
  AMP <=> Adenosine. ATP + Adenosine <=> ADP + AMP (R00185, EC 2.7.1.20). Catalysed by adenosine kinase: I6G29_05145.
  Adenosine <=> Adenine. Adenosine + Orthophosphate <=> Adenine + alpha-D-Ribose 1-phosphate (R01561, EC 2.4.2.1). Catalysed by purine-nucleoside/S-methyl-5'-thioadenosine phosphorylase / adenosine deaminase: I6G29_03755.
  AMP <=> Adenine. AMP + Diphosphate <=> Adenine + 5-Phospho-alpha-D-ribose 1-diphosphate (R00190, EC 2.4.2.7). Catalysed by adenine phosphoribosyltransferase: I6G29_04685.
  dADP <=> dAMP. ATP + dAMP <=> ADP + dADP (R01547, EC 2.7.4.3). Catalysed by adenylate kinase: adk.
  dAMP <=> Deoxyadenosine. dAMP + H2O <=> Deoxyadenosine + Orthophosphate (R02088, EC 3.1.3.5). Catalysed by 5'/3'-nucleotidase: surE.
  ATP <=> dATP. ATP + Formate <=> dATP + CO2 + H2O (R11634, EC 1.1.98.6). Catalysed by ribonucleoside-triphosphate reductase (formate): nrdD.
  Cob(I)yrinate a,c diamide <=> Adenosyl cobyrinate a,c diamide. Cob(I)yrinate a,c diamide + ATP <=> Adenosyl cobyrinate a,c diamide + Triphosphate (R05220, EC 2.5.1.17). Catalysed by cob(I)alamin adenosyltransferase: I6G29_09275.
  1-(5'-Phosphoribosyl)-5-amino-4-imidazolecarboxamide <=> 5-Amino-4-imidazolecarboxyamide. 1-(5'-Phosphoribosyl)-5-amino-4-imidazolecarboxamide + Diphosphate <=> 5-Amino-4-imidazolecarboxyamide + 5-Phospho-alpha-D-ribose 1-diphosphate (R04378, EC 2.4.2.7). Catalysed by adenine phosphoribosyltransferase: I6G29_04685.
  Dimethylallyl diphosphate <=> tRNA containing 6-isopentenyladenosine. Dimethylallyl diphosphate + tRNA adenine <=> Diphosphate + tRNA containing 6-isopentenyladenosine (R01122, EC 2.5.1.75). Catalysed by tRNA dimethylallyltransferase: miaA (I6G29_03530).
  D-Fructose 1-phosphate <=> Glycerone phosphate. D-Fructose 1-phosphate <=> Glycerone phosphate + D-Glyceraldehyde (R02568, EC 4.1.2.13). Catalysed by fructose-bisphosphate aldolase, class II: I6G29_10765.
  D-Mannose <=> D-Mannose 6-phosphate. Protein N(pi)-phospho-L-histidine + D-Mannose <=> Protein histidine + D-Mannose 6-phosphate (R02630, EC 2.7.1.191). Catalysed by mannose PTS system EIIA component: I6G29_01030.
  CTP <=> CMP. CTP + H2O <=> CMP + Diphosphate (R00515, EC 3.6.1.-). Catalysed by nucleoside triphosphate pyrophosphatase: maf (I6G29_03350).
  CMP <=> Cytidine. CMP + H2O <=> Cytidine + Orthophosphate (R00511, EC 3.1.3.5). Catalysed by 5'/3'-nucleotidase: surE.
  Uracil <=> Cytosine. Cytosine + H2O <=> Uracil + Ammonia (R00974, EC 3.5.4.1). Catalysed by cytosine/creatinine deaminase: codA (I6G29_12345).
  CDP <=> CMP. ATP + CMP <=> ADP + CDP (R00512, EC 2.7.4.25). Catalysed by CMP/dCMP kinase: I6G29_12540.
  dCTP <=> dUTP. dCTP + H2O <=> dUTP + Ammonia (R02325, EC 3.5.4.13). Catalysed by dCTP deaminase: I6G29_05555.
  dUDP <=> dUMP. ATP + dUMP <=> ADP + dUDP (R02098, EC 2.7.4.9). Catalysed by dTMP kinase: I6G29_00550.
  dUTP <=> UTP. UTP + Formate <=> dUTP + CO2 + H2O (R11635, EC 1.1.98.6). Catalysed by ribonucleoside-triphosphate reductase (formate): nrdD.
  CTP <=> dCTP. CTP + Formate <=> dCTP + CO2 + H2O (R11636, EC 1.1.98.6). Catalysed by ribonucleoside-triphosphate reductase (formate): nrdD.
  D-Lysine <=> 6-Amino-2-oxohexanoate. D-Lysine + 2-Oxo acid <=> 6-Amino-2-oxohexanoate + D-Amino acid (R02851, EC 2.6.1.21). Catalysed by D-alanine transaminase: I6G29_05805.
  D-Serine <=> Pyruvate. D-Serine <=> Pyruvate + Ammonia (R00221, EC 4.3.1.18). Catalysed by D-serine dehydratase: I6G29_04735.
  L-Serine <=> 5,10-Methylenetetrahydromethanopterin. L-Serine + 5,6,7,8-Tetrahydromethanopterin <=> 5,10-Methylenetetrahydromethanopterin + Glycine + H2O (R09099, EC 2.1.2.1). Catalysed by glycine hydroxymethyltransferase: I6G29_05055.
  N-Acetyl-D-glucosamine <=> N-Acetyl-alpha-D-glucosamine 1-phosphate. N-Acetyl-D-glucosamine + ATP <=> N-Acetyl-alpha-D-glucosamine 1-phosphate + ADP (R08968, EC 2.7.1.162, 2.7.1.-). Catalysed by N-acetylmuramate 1-kinase: I6G29_03610.
  Chitobiose <=> N-Acetyl-D-glucosamine. Chitobiose + H2O <=> 2 N-Acetyl-D-glucosamine (R00022, EC 3.2.1.52). Catalysed by beta-N-acetylhexosaminidase: nagZ (I6G29_11890).
  Uroporphyrinogen I <=> Coproporphyrinogen I. Uroporphyrinogen I <=> Coproporphyrinogen I + 4 CO2 (R04972, EC 4.1.1.37). Catalysed by uroporphyrinogen decarboxylase: I6G29_08895.
  Hydroxyproline <=> L-1-Pyrroline-3-hydroxy-5-carboxylate. Hydroxyproline + NAD+ <=> L-1-Pyrroline-3-hydroxy-5-carboxylate + NADH + H+ (R03291, EC 1.5.1.2). Catalysed by pyrroline-5-carboxylate reductase: I6G29_00800.
  Hydroxyproline <=> L-1-Pyrroline-3-hydroxy-5-carboxylate. Hydroxyproline + NADP+ <=> L-1-Pyrroline-3-hydroxy-5-carboxylate + NADPH + H+ (R03293, EC 1.5.1.2). Catalysed by pyrroline-5-carboxylate reductase: I6G29_00800.
  alpha-D-Ribose 1-phosphate <=> D-Ribose 5-phosphate (R01057, EC 5.4.2.2). Catalysed by phosphomannomutase / phosphoglucomutase: I6G29_04545.
  UMP <=> UTP. UTP + H2O <=> UMP + Diphosphate (R00662, EC 3.6.1.-). Catalysed by nucleoside triphosphate pyrophosphatase: maf.
  UMP <=> Uridine. UMP + H2O <=> Uridine + Orthophosphate (R00963, EC 3.1.3.5). Catalysed by 5'/3'-nucleotidase: surE.
  UMP <=> Uracil. UMP + Diphosphate <=> Uracil + 5-Phospho-alpha-D-ribose 1-diphosphate (R00966, EC 2.4.2.9). Catalysed by uracil phosphoribosyltransferase: upp (I6G29_03965); pyrimidine operon attenuation protein / uracil phosphoribosyltransferase: pyrR (I6G29_05220).
  Thiamin diphosphate <=> Thiamin monophosphate. Thiamin diphosphate + H2O <=> Thiamin monophosphate + Orthophosphate (R00615, EC 3.6.1.-). Catalysed by ribosome biogenesis GTPase / thiamine phosphate phosphatase: rsgA.
  Thiamin diphosphate <=> Thiamin triphosphate. Thiamin diphosphate + ADP <=> Thiamin triphosphate + AMP (R11319, EC 2.7.4.3). Catalysed by adenylate kinase: adk.
  Inositol 1-phosphate <=> myo-Inositol. Inositol 1-phosphate + H2O <=> myo-Inositol + Orthophosphate (R01185, EC 3.1.3.25). Catalysed by myo-inositol-1(or 4)-monophosphatase: I6G29_10210, I6G29_11800.
  Menaquinone <=> Menaquinol. Menaquinone + H+ + NADH <=> Menaquinol + NAD+ (R02964, EC 1.6.5.2). Catalysed by NAD(P)H dehydrogenase (quinone): wrbA (I6G29_11520).
  4-Hydroxybenzaldehyde <=> 4-Cresol. 4-Cresol + 4 Oxidized azurin + H2O <=> 4-Hydroxybenzaldehyde + 4 Reduced azurin + 4 H+ (R02675, EC 1.17.9.1). Catalysed by 4-cresol dehydrogenase (hydroxylating) flavoprotein subunit: I6G29_08425.
  3,4-Dihydroxybenzoate <=> 4-Carboxy-2-hydroxymuconate semialdehyde. 3,4-Dihydroxybenzoate + Oxygen <=> 4-Carboxy-2-hydroxymuconate semialdehyde (R01632, EC 1.13.11.8). Catalysed by protocatechuate 4,5-dioxygenase, beta chain: I6G29_08390.
  4-Hydroxybenzoate <=> 3,4-Dihydroxybenzoate. 4-Hydroxybenzoate + Oxygen + NADPH + H+ <=> 3,4-Dihydroxybenzoate + NADP+ + H2O (R01298, EC 1.14.13.2). Catalysed by p-hydroxybenzoate 3-monooxygenase: pobA (I6G29_08440).
  2-Polyprenyl-6-methoxy-1,4-benzoquinone <=> 2-Polyprenyl-3-methyl-6-methoxy-1,4-benzoquinone. 2-Polyprenyl-6-methoxy-1,4-benzoquinone + S-Adenosyl-L-methionine <=> 2-Polyprenyl-3-methyl-6-methoxy-1,4-benzoquinone + S-Adenosyl-L-homocysteine (R08774). Catalysed by demethylmenaquinone methyltransferase / 2-methoxy-6-polyprenyl-1,4-benzoquinol methylase: ubiE.
  Links Ubiquinol and Ubiquinone. 2 Ubiquinol + Oxygen + 4 H+ <=> 2 Ubiquinone + 2 H2O + 4 H+ (R11325, EC 7.1.1.7). Catalysed by cytochrome bd ubiquinol oxidase subunit I: I6G29_08165; cytochrome bd ubiquinol oxidase subunit II: cydB (I6G29_08160).
  Carboxynorspermidine <=> Norspermidine. Carboxynorspermidine <=> Norspermidine + CO2 (R09082, EC 4.1.1.96). Catalysed by carboxynorspermidine decarboxylase: nspC (I6G29_00290).
  meso-2,6-Diaminoheptanedioate <=> UDP-N-acetylmuramoyl-L-alanyl-gamma-D-glutamyl-meso-2,6-diaminopimelate. ATP + UDP-N-acetylmuramoyl-L-alanyl-D-glutamate + meso-2,6-Diaminoheptanedioate <=> ADP + Orthophosphate + UDP-N-acetylmuramoyl-L-alanyl-gamma-D-glutamyl-meso-2,6-diaminopimelate (R02788, EC 6.3.2.13). Catalysed by MurE/MurF fusion protein: murF (I6G29_10135).
  UDP-N-acetylmuramoyl-L-alanyl-gamma-D-glutamyl-meso-2,6-diaminopimelate <=> UDP-N-acetylmuramoyl-L-alanyl-D-glutamyl-6-carboxy-L-lysyl-D-alanyl-D-alanine. ATP + UDP-N-acetylmuramoyl-L-alanyl-gamma-D-glutamyl-meso-2,6-diaminopimelate + D-Alanyl-D-alanine <=> ADP + Orthophosphate + UDP-N-acetylmuramoyl-L-alanyl-D-glutamyl-6-carboxy-L-lysyl-D-alanyl-D-alanine (R04617, EC 6.3.2.10). Catalysed by MurE/MurF fusion protein: murF.
  UDP-N-acetylmuramoyl-L-alanyl-D-glutamyl-6-carboxy-L-lysyl-D-alanyl-D-alanine <=> Undecaprenyl-diphospho-N-acetylmuramoyl-L-alanyl-D-glutamyl-meso-2,6-diaminopimeloyl-D-alanyl-D-alanine. UDP-N-acetylmuramoyl-L-alanyl-D-glutamyl-6-carboxy-L-lysyl-D-alanyl-D-alanine + di-trans,poly-cis-Undecaprenyl phosphate <=> UMP + Undecaprenyl-diphospho-N-acetylmuramoyl-L-alanyl-D-glutamyl-meso-2,6-diaminopimeloyl-D-alanyl-D-alanine (R05630, EC 2.7.8.13). Catalysed by phospho-N-acetylmuramoyl-pentapeptide-transferase: I6G29_10140.
  Undecaprenyl-diphospho-N-acetylmuramoyl-L-alanyl-D-glutamyl-meso-2,6-diaminopimeloyl-D-alanyl-D-alanine <=> Undecaprenyl-diphospho-N-acetylmuramoyl-(N-acetylglucosamine)-L-alanyl-D-glutamyl-meso-2,6-diaminopimeloyl-D-alanyl-D-alanine. Undecaprenyl-diphospho-N-acetylmuramoyl-L-alanyl-D-glutamyl-meso-2,6-diaminopimeloyl-D-alanyl-D-alanine + UDP-N-acetyl-alpha-D-glucosamine <=> Undecaprenyl-diphospho-N-acetylmuramoyl-(N-acetylglucosamine)-L-alanyl-D-glutamyl-meso-2,6-diaminopimeloyl-D-alanyl-D-alanine + UDP (R05032, EC 2.4.1.227). Catalysed by UDP-N-acetylglucosamine--N-acetylmuramyl-(pentapeptide) pyrophosphoryl-undecaprenol N-acetylglucosamine transferase: murG (I6G29_10155).
  Toluate <=> cis-1,2-Dihydroxy-4-methylcyclohexa-3,5-diene-1-carboxylate. Toluate + Oxygen + NADPH + H+ <=> cis-1,2-Dihydroxy-4-methylcyclohexa-3,5-diene-1-carboxylate + NADP+ (R05291, EC 1.14.12.-). Catalysed by benzoate/toluate 1,2-dioxygenase subunit alpha: I6G29_06995; benzoate/toluate 1,2-dioxygenase subunit beta: benB; benzoate/toluate 1,2-dioxygenase reductase component: I6G29_07005.
  cis-1,2-Dihydroxy-4-methylcyclohexa-3,5-diene-1-carboxylate <=> 4-Methylcatechol. cis-1,2-Dihydroxy-4-methylcyclohexa-3,5-diene-1-carboxylate + NADP+ <=> 4-Methylcatechol + CO2 + NADPH + H+ (R05293, EC 1.3.1.67). Catalysed by dihydroxycyclohexadiene carboxylate dehydrogenase: I6G29_07010.
  3-Oxoadipyl-CoA <=> 3-Oxoadipate. Succinyl-CoA + 3-Oxoadipate <=> Succinate + 3-Oxoadipyl-CoA (R02990, EC 2.8.3.6). Catalysed by 3-oxoadipate CoA-transferase, alpha subunit: I6G29_07020; 3-oxoadipate CoA-transferase, beta subunit: I6G29_07025.
  3-Hydroxyanthranilate <=> Cinnavalininate. 2 3-Hydroxyanthranilate + 4 Oxygen <=> Cinnavalininate + 2 Superoxide + 2 Hydrogen peroxide + 2 H+ (R02670, EC 1.11.1.6). Catalysed by catalase: I6G29_06760.
  Nicotinate D-ribonucleotide <=> Nicotinate. Nicotinate D-ribonucleotide + Diphosphate + ADP + Orthophosphate <=> Nicotinate + 5-Phospho-alpha-D-ribose 1-diphosphate + ATP + H2O + H+ (R01724, EC 6.3.4.21). Catalysed by nicotinate phosphoribosyltransferase: pncB (I6G29_11670).
  Nicotinate D-ribonucleotide <=> Nicotinate D-ribonucleoside. Nicotinate D-ribonucleotide + H2O <=> Nicotinate D-ribonucleoside + Orthophosphate (R03346, EC 3.1.3.5). Catalysed by 5'/3'-nucleotidase: surE.
  NAD+ <=> NADP+. ATP + NAD+ <=> ADP + NADP+ (R00104, EC 2.7.1.23). Catalysed by NAD+ kinase: I6G29_03150.
